modelPP_PH20 (edkerk/pcSecYeastSpecies): Reactions with no subsystem (part 17 of 115)
Organism: Komagataella phaffii GS115
18090 reactions and 849 genes.

3139. PAS_chr2-1_0103_DSB_M8_s_COPII_normal_ERGL1A_sec_Sec12p_Sar1p_Sec23p_Sec24p_Erv29p_Bet1p_Bos1p_complex Pre budding complex forming for soluble proteins
   H2O + GTP + PAS_chr2-1_0103_DSB_M8 -> Phosphate + H+ + GDP + PAS_chr2-1_0103_DSB_M8_COP_coated  (endoplasmic reticulum)

3140. PAS_chr2-1_0103_DSB_M8_s_COPII_normal_ERGL1A_sec_Sec12p_Sar1p_Shl23p_Lst1p_Erv29p_Bet1p_Bos1p_complex Pre budding complex forming for soluble proteins
   H2O + GTP + PAS_chr2-1_0103_DSB_M8 -> Phosphate + H+ + GDP + PAS_chr2-1_0103_DSB_M8_COP_coated  (endoplasmic reticulum)

3141. PAS chr2-1 0103 DSB M9 ERAD misfold sec Kar2p complex
   12 ATP + 12 H2O + PAS_chr2-1_0103_DSB_M9 -> 12 ADP + 12 Phosphate + 12 H+ + PAS_chr2-1_0103_DSB_M9_misf  (endoplasmic reticulum)

3142. PAS chr2-1 0103 DSB M9 ERAD2A sec Pdi1p complex
   8 Reduced glutathione + PAS_chr2-1_0103_DSB_M9_misf -> 8 H+ + 4 Oxidized glutathione + PAS_chr2-1_0103_DSB_M9_misf_G1  (endoplasmic reticulum)

3143. PAS_chr2-1_0103_DSB_M9_ER demanosylation_s_ERAD3A_sec_Mns1p_complex
   H2O + PAS_chr2-1_0103_DSB_M9_misf_G1 -> D-Mannose + PAS_chr2-1_0103_DSB_M9_misf_G2  (endoplasmic reticulum)

3144. PAS_chr2-1_0103_DSB_M9_ERNG_FL_NG_Htm1p_Pdi1P complex ER demanosylation
   H2O + PAS_chr2-1_0103_DSB_M9_misf_G2 -> D-Mannose + PAS_chr2-1_0103_DSB_M9_misf_G3  (endoplasmic reticulum)

3145. PAS chr2-1 0103 DSB M9 GPImisfoldII
   PAS_chr2-1_0103_DSB_M9_misf_G3 -> PAS_chr2-1_0103_DSB_M9_misf_G4  (endoplasmic reticulum)

3146. PAS_chr2-1_0103_DSB_M9_Survaliancecplx formation of misfoled protein_Yos9p_Hrd3p_Hrd1p_Usa1p_Der1p
   PAS_chr2-1_0103_DSB_M9_misf_G4 -> PAS_chr2-1_0103_DSB_M9_misf_G5  (endoplasmic reticulum)

3147. PAS chr2-1 0103 DSB M9 cycle accumulation sec pdi1p ero1p complex
   40 Oxygen + 80 Reduced glutathione + PAS_chr2-1_0103_DSB_M9_misf -> 40 H2O2 + 40 Oxidized glutathione + PAS_chr2-1_0103_DSB_M9_misf2  (endoplasmic reticulum)

3148. PAS chr2-1 0103 DSB M9 cycle accumulation sec acc kar2p complex
   120 ATP + 120 H2O + PAS_chr2-1_0103_DSB_M9_misf2 -> 120 ADP + 120 Phosphate + 120 H+ + PAS_chr2-1_0103_DSB_M9_misfolding_acc  (endoplasmic reticulum)

3149. PAS_chr2-1_0212_ERNG_NG_OSTC_complex ER N-glycosylation
   3 (Glc)3(GlcNAc)2(Man)9(PP-Dol)1 + PAS_chr2-1_0212 -> 3 Dolichyl phosphate + PAS_chr2-1_0212_G3M9  (endoplasmic reticulum)

3150. PAS_chr2-1_0212_ERNG_FLI_NG_Cwh41p_complex ER Glycan trimming I
   3 H2O + PAS_chr2-1_0212_G3M9 -> 3 D-Glucose + PAS_chr2-1_0212_G2M9  (endoplasmic reticulum)

3151. PAS_chr2-1_0212_ERNG_FLII_NG_Rot2p_complex ER Glycan trimming II
   3 H2O + PAS_chr2-1_0212_G2M9 -> 3 D-Glucose + PAS_chr2-1_0212_G1M9  (endoplasmic reticulum)

3152. PAS_chr2-1_0212_ERNG_FLIII_NG_Rot2p_complex ER Glycan trimming III
   3 H2O + PAS_chr2-1_0212_G1M9 -> 3 D-Glucose + PAS_chr2-1_0212_M9  (endoplasmic reticulum)

3153. PAS_chr2-1_0212_ERNG_FLIV_NG_Mns1p_complex ER demanosylation I
   3 H2O + PAS_chr2-1_0212_M9 -> 3 D-Mannose + PAS_chr2-1_0212_M8  (endoplasmic reticulum)

3154. PAS_chr2-1_0212_M8_COPII_TransM_ERGL1B_sec_Sec12p_Sar1p_Sec23p_Sec24p_Bet1p_Bos1p_complex Pre budding complex forming for soluble proteins
   H2O + GTP + PAS_chr2-1_0212_M8 -> Phosphate + H+ + GDP + PAS_chr2-1_0212_M8_COP_coated  (endoplasmic reticulum)

3155. PAS_chr2-1_0212_M8_COPII_TransM_ERGL1B_sec_Sec12p_Sar1p_Shl23p_Lst1p_Bet1p_Bos1p_complex Pre budding complex forming for soluble proteins
   H2O + GTP + PAS_chr2-1_0212_M8 -> Phosphate + H+ + GDP + PAS_chr2-1_0212_M8_COP_coated  (endoplasmic reticulum)

3156. PAS chr2-1 0212 M9 ERAD misfold sec Kar2p complex
   20 ATP + 20 H2O + PAS_chr2-1_0212_M9 -> 20 ADP + 20 Phosphate + 20 H+ + PAS_chr2-1_0212_M9_misf  (endoplasmic reticulum)

3157. PAS chr2-1 0212 M9 ERAD2B
   PAS_chr2-1_0212_M9_misf -> PAS_chr2-1_0212_M9_misf_G1  (endoplasmic reticulum)

3158. PAS_chr2-1_0212_M9_ER demanosylation_s_ERAD3A_sec_Mns1p_complex
   3 H2O + PAS_chr2-1_0212_M9_misf_G1 -> 3 D-Mannose + PAS_chr2-1_0212_M9_misf_G2  (endoplasmic reticulum)

3159. PAS_chr2-1_0212_M9_ERNG_FL_NG_Htm1p_Pdi1P complex ER demanosylation
   3 H2O + PAS_chr2-1_0212_M9_misf_G2 -> 3 D-Mannose + PAS_chr2-1_0212_M9_misf_G3  (endoplasmic reticulum)

3160. PAS chr2-1 0212 M9 GPImisfoldII
   PAS_chr2-1_0212_M9_misf_G3 -> PAS_chr2-1_0212_M9_misf_G4  (endoplasmic reticulum)

3161. PAS chr2-1 0212 M9 sec Ubc6p Ubc7p Hrd1p Hrd3p Der1p complex
   PAS_chr2-1_0212_M9_misf_G4 -> PAS_chr2-1_0212_M9_misf_G5  (endoplasmic reticulum)

3162. PAS chr2-1 0212 M9 ERADM2 sec Ubc6p Ubc7p Doa10p complex
   PAS_chr2-1_0212_M9_misf_G4 -> PAS_chr2-1_0212_M9_misf_G5  (endoplasmic reticulum)

3163. PAS chr2-1 0212 M9 cycle accumulation
   PAS_chr2-1_0212_M9_misf -> PAS_chr2-1_0212_M9_misf2  (endoplasmic reticulum)

3164. PAS chr2-1 0212 M9 cycle accumulation sec acc kar2p complex
   200 ATP + 200 H2O + PAS_chr2-1_0212_M9_misf2 -> 200 ADP + 200 Phosphate + 200 H+ + PAS_chr2-1_0212_M9_misfolding_acc  (endoplasmic reticulum)

3165. PAS_chr2-1_0235_ERNG_NG_OSTC_complex ER N-glycosylation
   (Glc)3(GlcNAc)2(Man)9(PP-Dol)1 + PAS_chr2-1_0235 -> Dolichyl phosphate + PAS_chr2-1_0235_G3M9  (endoplasmic reticulum)

3166. PAS_chr2-1_0235_ERNG_FLI_NG_Cwh41p_complex ER Glycan trimming I
   H2O + PAS_chr2-1_0235_G3M9 -> D-Glucose + PAS_chr2-1_0235_G2M9  (endoplasmic reticulum)

3167. PAS_chr2-1_0235_ERNG_FLII_NG_Rot2p_complex ER Glycan trimming II
   H2O + PAS_chr2-1_0235_G2M9 -> D-Glucose + PAS_chr2-1_0235_G1M9  (endoplasmic reticulum)

3168. PAS_chr2-1_0235_ERNG_FLIII_NG_Rot2p_complex ER Glycan trimming III
   H2O + PAS_chr2-1_0235_G1M9 -> D-Glucose + PAS_chr2-1_0235_M9  (endoplasmic reticulum)

3169. PAS_chr2-1_0235_ERNG_FLIV_NG_Mns1p_complex ER demanosylation I
   H2O + PAS_chr2-1_0235_M9 -> D-Mannose + PAS_chr2-1_0235_M8  (endoplasmic reticulum)

3170. PAS_chr2-1_0235_M8_COPII_TransM_ERGL1B_sec_Sec12p_Sar1p_Sec23p_Sec24p_Bet1p_Bos1p_complex Pre budding complex forming for soluble proteins
   H2O + GTP + PAS_chr2-1_0235_M8 -> Phosphate + H+ + GDP + PAS_chr2-1_0235_M8_COP_coated  (endoplasmic reticulum)

3171. PAS_chr2-1_0235_M8_COPII_TransM_ERGL1B_sec_Sec12p_Sar1p_Shl23p_Lst1p_Bet1p_Bos1p_complex Pre budding complex forming for soluble proteins
   H2O + GTP + PAS_chr2-1_0235_M8 -> Phosphate + H+ + GDP + PAS_chr2-1_0235_M8_COP_coated  (endoplasmic reticulum)

3172. PAS chr2-1 0235 M9 ERAD misfold sec Kar2p complex
   14 ATP + 14 H2O + PAS_chr2-1_0235_M9 -> 14 ADP + 14 Phosphate + 14 H+ + PAS_chr2-1_0235_M9_misf  (endoplasmic reticulum)

3173. PAS chr2-1 0235 M9 ERAD2B
   PAS_chr2-1_0235_M9_misf -> PAS_chr2-1_0235_M9_misf_G1  (endoplasmic reticulum)

3174. PAS_chr2-1_0235_M9_ER demanosylation_s_ERAD3A_sec_Mns1p_complex
   H2O + PAS_chr2-1_0235_M9_misf_G1 -> D-Mannose + PAS_chr2-1_0235_M9_misf_G2  (endoplasmic reticulum)

3175. PAS_chr2-1_0235_M9_ERNG_FL_NG_Htm1p_Pdi1P complex ER demanosylation
   H2O + PAS_chr2-1_0235_M9_misf_G2 -> D-Mannose + PAS_chr2-1_0235_M9_misf_G3  (endoplasmic reticulum)

3176. PAS chr2-1 0235 M9 GPImisfoldII
   PAS_chr2-1_0235_M9_misf_G3 -> PAS_chr2-1_0235_M9_misf_G4  (endoplasmic reticulum)

3177. PAS_chr2-1_0235_M9_Survaliancecplx formation of misfoled protein_Yos9p_Hrd3p_Hrd1p_Usa1p_Der1p
   PAS_chr2-1_0235_M9_misf_G4 -> PAS_chr2-1_0235_M9_misf_G5  (endoplasmic reticulum)

3178. PAS chr2-1 0235 M9 cycle accumulation
   PAS_chr2-1_0235_M9_misf -> PAS_chr2-1_0235_M9_misf2  (endoplasmic reticulum)

3179. PAS chr2-1 0235 M9 cycle accumulation sec acc kar2p complex
   140 ATP + 140 H2O + PAS_chr2-1_0235_M9_misf2 -> 140 ADP + 140 Phosphate + 140 H+ + PAS_chr2-1_0235_M9_misfolding_acc  (endoplasmic reticulum)

3180. PAS_chr2-1_0256_ERNG_NG_OSTC_complex ER N-glycosylation
   (Glc)3(GlcNAc)2(Man)9(PP-Dol)1 + PAS_chr2-1_0256 -> Dolichyl phosphate + PAS_chr2-1_0256_G3M9  (endoplasmic reticulum)

3181. PAS_chr2-1_0256_ERNG_FLI_NG_Cwh41p_complex ER Glycan trimming I
   H2O + PAS_chr2-1_0256_G3M9 -> D-Glucose + PAS_chr2-1_0256_G2M9  (endoplasmic reticulum)

3182. PAS_chr2-1_0256_ERNG_FLII_NG_Rot2p_complex ER Glycan trimming II
   H2O + PAS_chr2-1_0256_G2M9 -> D-Glucose + PAS_chr2-1_0256_G1M9  (endoplasmic reticulum)

3183. PAS_chr2-1_0256_ERNG_FLIII_NG_Rot2p_complex ER Glycan trimming III
   H2O + PAS_chr2-1_0256_G1M9 -> D-Glucose + PAS_chr2-1_0256_M9  (endoplasmic reticulum)

3184. PAS_chr2-1_0256_ERNG_FLIV_NG_Mns1p_complex ER demanosylation I
   H2O + PAS_chr2-1_0256_M9 -> D-Mannose + PAS_chr2-1_0256_M8  (endoplasmic reticulum)

3185. PAS_chr2-1_0256_M8_COPII_TransM_ERGL1B_sec_Sec12p_Sar1p_Sec23p_Sec24p_Bet1p_Bos1p_complex Pre budding complex forming for soluble proteins
   H2O + GTP + PAS_chr2-1_0256_M8 -> Phosphate + H+ + GDP + PAS_chr2-1_0256_M8_COP_coated  (endoplasmic reticulum)

3186. PAS_chr2-1_0256_M8_COPII_TransM_ERGL1B_sec_Sec12p_Sar1p_Shl23p_Lst1p_Bet1p_Bos1p_complex Pre budding complex forming for soluble proteins
   H2O + GTP + PAS_chr2-1_0256_M8 -> Phosphate + H+ + GDP + PAS_chr2-1_0256_M8_COP_coated  (endoplasmic reticulum)

3187. PAS chr2-1 0256 M9 ERAD misfold sec Kar2p complex
   19 ATP + 19 H2O + PAS_chr2-1_0256_M9 -> 19 ADP + 19 Phosphate + 19 H+ + PAS_chr2-1_0256_M9_misf  (endoplasmic reticulum)

3188. PAS chr2-1 0256 M9 ERAD2B
   PAS_chr2-1_0256_M9_misf -> PAS_chr2-1_0256_M9_misf_G1  (endoplasmic reticulum)

3189. PAS_chr2-1_0256_M9_ER demanosylation_s_ERAD3A_sec_Mns1p_complex
   H2O + PAS_chr2-1_0256_M9_misf_G1 -> D-Mannose + PAS_chr2-1_0256_M9_misf_G2  (endoplasmic reticulum)

3190. PAS_chr2-1_0256_M9_ERNG_FL_NG_Htm1p_Pdi1P complex ER demanosylation
   H2O + PAS_chr2-1_0256_M9_misf_G2 -> D-Mannose + PAS_chr2-1_0256_M9_misf_G3  (endoplasmic reticulum)

3191. PAS chr2-1 0256 M9 GPImisfoldII
   PAS_chr2-1_0256_M9_misf_G3 -> PAS_chr2-1_0256_M9_misf_G4  (endoplasmic reticulum)

3192. PAS chr2-1 0256 M9 sec Ubc6p Ubc7p Hrd1p Hrd3p Der1p complex
   PAS_chr2-1_0256_M9_misf_G4 -> PAS_chr2-1_0256_M9_misf_G5  (endoplasmic reticulum)

3193. PAS chr2-1 0256 M9 ERADM2 sec Ubc6p Ubc7p Doa10p complex
   PAS_chr2-1_0256_M9_misf_G4 -> PAS_chr2-1_0256_M9_misf_G5  (endoplasmic reticulum)

3194. PAS chr2-1 0256 M9 cycle accumulation
   PAS_chr2-1_0256_M9_misf -> PAS_chr2-1_0256_M9_misf2  (endoplasmic reticulum)

3195. PAS chr2-1 0256 M9 cycle accumulation sec acc kar2p complex
   190 ATP + 190 H2O + PAS_chr2-1_0256_M9_misf2 -> 190 ADP + 190 Phosphate + 190 H+ + PAS_chr2-1_0256_M9_misfolding_acc  (endoplasmic reticulum)

3196. PAS_chr2-1_0263_ERNG_NG_OSTC_complex ER N-glycosylation
   3 (Glc)3(GlcNAc)2(Man)9(PP-Dol)1 + PAS_chr2-1_0263 -> 3 Dolichyl phosphate + PAS_chr2-1_0263_G3M9  (endoplasmic reticulum)

3197. PAS_chr2-1_0263_ERNG_FLI_NG_Cwh41p_complex ER Glycan trimming I
   3 H2O + PAS_chr2-1_0263_G3M9 -> 3 D-Glucose + PAS_chr2-1_0263_G2M9  (endoplasmic reticulum)

3198. PAS_chr2-1_0263_ERNG_FLII_NG_Rot2p_complex ER Glycan trimming II
   3 H2O + PAS_chr2-1_0263_G2M9 -> 3 D-Glucose + PAS_chr2-1_0263_G1M9  (endoplasmic reticulum)

3199. PAS_chr2-1_0263_ERNG_FLIII_NG_Rot2p_complex ER Glycan trimming III
   3 H2O + PAS_chr2-1_0263_G1M9 -> 3 D-Glucose + PAS_chr2-1_0263_M9  (endoplasmic reticulum)

3200. PAS_chr2-1_0263_ERNG_FLIV_NG_Mns1p_complex ER demanosylation I
   3 H2O + PAS_chr2-1_0263_M9 -> 3 D-Mannose + PAS_chr2-1_0263_M8  (endoplasmic reticulum)

3201. PAS_chr2-1_0263_M8_COPII_TransM_ERGL1B_sec_Sec12p_Sar1p_Sec23p_Sec24p_Bet1p_Bos1p_complex Pre budding complex forming for soluble proteins
   H2O + GTP + PAS_chr2-1_0263_M8 -> Phosphate + H+ + GDP + PAS_chr2-1_0263_M8_COP_coated  (endoplasmic reticulum)

3202. PAS_chr2-1_0263_M8_COPII_TransM_ERGL1B_sec_Sec12p_Sar1p_Shl23p_Lst1p_Bet1p_Bos1p_complex Pre budding complex forming for soluble proteins
   H2O + GTP + PAS_chr2-1_0263_M8 -> Phosphate + H+ + GDP + PAS_chr2-1_0263_M8_COP_coated  (endoplasmic reticulum)

3203. PAS chr2-1 0263 M9 ERAD misfold sec Kar2p complex
   44 ATP + 44 H2O + PAS_chr2-1_0263_M9 -> 44 ADP + 44 Phosphate + 44 H+ + PAS_chr2-1_0263_M9_misf  (endoplasmic reticulum)

3204. PAS chr2-1 0263 M9 ERAD2B
   PAS_chr2-1_0263_M9_misf -> PAS_chr2-1_0263_M9_misf_G1  (endoplasmic reticulum)

3205. PAS_chr2-1_0263_M9_ER demanosylation_s_ERAD3A_sec_Mns1p_complex
   3 H2O + PAS_chr2-1_0263_M9_misf_G1 -> 3 D-Mannose + PAS_chr2-1_0263_M9_misf_G2  (endoplasmic reticulum)

3206. PAS_chr2-1_0263_M9_ERNG_FL_NG_Htm1p_Pdi1P complex ER demanosylation
   3 H2O + PAS_chr2-1_0263_M9_misf_G2 -> 3 D-Mannose + PAS_chr2-1_0263_M9_misf_G3  (endoplasmic reticulum)

3207. PAS chr2-1 0263 M9 GPImisfoldII
   PAS_chr2-1_0263_M9_misf_G3 -> PAS_chr2-1_0263_M9_misf_G4  (endoplasmic reticulum)

3208. PAS chr2-1 0263 M9 sec Ubc6p Ubc7p Hrd1p Hrd3p Der1p complex
   PAS_chr2-1_0263_M9_misf_G4 -> PAS_chr2-1_0263_M9_misf_G5  (endoplasmic reticulum)

3209. PAS chr2-1 0263 M9 ERADM2 sec Ubc6p Ubc7p Doa10p complex
   PAS_chr2-1_0263_M9_misf_G4 -> PAS_chr2-1_0263_M9_misf_G5  (endoplasmic reticulum)

3210. PAS chr2-1 0263 M9 cycle accumulation
   PAS_chr2-1_0263_M9_misf -> PAS_chr2-1_0263_M9_misf2  (endoplasmic reticulum)

3211. PAS chr2-1 0263 M9 cycle accumulation sec acc kar2p complex
   440 ATP + 440 H2O + PAS_chr2-1_0263_M9_misf2 -> 440 ADP + 440 Phosphate + 440 H+ + PAS_chr2-1_0263_M9_misfolding_acc  (endoplasmic reticulum)

3212. Phosphatidylinositol glycan
   Dolichyl phosphate D-mannose + G00145 -> Dolichyl phosphate + H+ + G00146  (endoplasmic reticulum)
   Genes: PAS_chr3_0929

3213. Phosphatidylinositol glycan
   Dolichyl phosphate D-mannose + G00145 -> Dolichyl phosphate + H+ + G00146  (endoplasmic reticulum)
   Genes: PAS_chr3_0882

3214. Phosphatidylinositol glycan
   Dolichyl phosphate D-mannose + G00145 -> Dolichyl phosphate + H+ + G00146  (endoplasmic reticulum)
   Genes: PAS_chr3_0620

3215. Phosphatidylinositol glycan
   Dolichyl phosphate D-mannose + G00145 -> Dolichyl phosphate + H+ + G00146  (endoplasmic reticulum)
   Genes: PAS_chr3_0999

3216. Phosphatidylinositol glycan
   Dolichyl phosphate D-mannose + G00145 -> Dolichyl phosphate + H+ + G00146  (endoplasmic reticulum)
   Genes: PAS_chr3_0386

3217. Phosphatidylinositol glycan
   Dolichyl phosphate D-mannose + G00145 -> Dolichyl phosphate + H+ + G00146  (endoplasmic reticulum)
   Genes: PAS_chr2-2_0036

3218. Phosphatidylinositol glycan
   Dolichyl phosphate D-mannose + G00145 -> Dolichyl phosphate + H+ + G00146  (endoplasmic reticulum)
   Genes: PAS_chr2-2_0039

3219. Phosphatidylinositol glycan
   Dolichyl phosphate D-mannose + G00145 -> Dolichyl phosphate + H+ + G00146  (endoplasmic reticulum)
   Genes: PAS_chr4_0471

3220. Phosphatidylinositol glycan
   Dolichyl phosphate D-mannose + G00145 -> Dolichyl phosphate + H+ + G00146  (endoplasmic reticulum)
   Genes: PAS_chr4_0451

3221. Phosphatidylinositol glycan
   Dolichyl phosphate D-mannose + G00145 -> Dolichyl phosphate + H+ + G00146  (endoplasmic reticulum)
   Genes: PAS_chr2-1_0549

3222. Phosphatidylinositol glycan
   Dolichyl phosphate D-mannose + G00145 -> Dolichyl phosphate + H+ + G00146  (endoplasmic reticulum)
   Genes: PAS_chr4_0450

3223. Phosphatidylinositol glycan
   Dolichyl phosphate D-mannose + G00145 -> Dolichyl phosphate + H+ + G00146  (endoplasmic reticulum)
   Genes: PAS_chr1-4_0696

3224. Phosphatidylinositol glycan
   Dolichyl phosphate D-mannose + G00145 -> Dolichyl phosphate + H+ + G00146  (endoplasmic reticulum)
   Genes: PAS_chr1-4_0475

3225. Phosphatidylinositol glycan
   Dolichyl phosphate D-mannose + G00145 -> Dolichyl phosphate + H+ + G00146  (endoplasmic reticulum)
   Genes: PAS_c034_0037

3226. Phosphatidylinositol glycan
   Dolichyl phosphate D-mannose + G00147 -> Dolichyl phosphate + H+ + G00148  (endoplasmic reticulum)
   Genes: PAS_chr3_0929

3227. Phosphatidylinositol glycan
   Dolichyl phosphate D-mannose + G00147 -> Dolichyl phosphate + H+ + G00148  (endoplasmic reticulum)
   Genes: PAS_chr3_0882

3228. Phosphatidylinositol glycan
   Dolichyl phosphate D-mannose + G00147 -> Dolichyl phosphate + H+ + G00148  (endoplasmic reticulum)
   Genes: PAS_chr3_0620

3229. Phosphatidylinositol glycan
   Dolichyl phosphate D-mannose + G00147 -> Dolichyl phosphate + H+ + G00148  (endoplasmic reticulum)
   Genes: PAS_chr3_0999

3230. Phosphatidylinositol glycan
   Dolichyl phosphate D-mannose + G00147 -> Dolichyl phosphate + H+ + G00148  (endoplasmic reticulum)
   Genes: PAS_chr3_0386

3231. Phosphatidylinositol glycan
   Dolichyl phosphate D-mannose + G00147 -> Dolichyl phosphate + H+ + G00148  (endoplasmic reticulum)
   Genes: PAS_chr2-2_0036

3232. Phosphatidylinositol glycan
   Dolichyl phosphate D-mannose + G00147 -> Dolichyl phosphate + H+ + G00148  (endoplasmic reticulum)
   Genes: PAS_chr2-2_0039

3233. Phosphatidylinositol glycan
   Dolichyl phosphate D-mannose + G00147 -> Dolichyl phosphate + H+ + G00148  (endoplasmic reticulum)
   Genes: PAS_chr4_0471

3234. Phosphatidylinositol glycan
   Dolichyl phosphate D-mannose + G00147 -> Dolichyl phosphate + H+ + G00148  (endoplasmic reticulum)
   Genes: PAS_chr4_0451

3235. Phosphatidylinositol glycan
   Dolichyl phosphate D-mannose + G00147 -> Dolichyl phosphate + H+ + G00148  (endoplasmic reticulum)
   Genes: PAS_chr2-1_0549

3236. Phosphatidylinositol glycan
   Dolichyl phosphate D-mannose + G00147 -> Dolichyl phosphate + H+ + G00148  (endoplasmic reticulum)
   Genes: PAS_chr4_0450

3237. Phosphatidylinositol glycan
   Dolichyl phosphate D-mannose + G00147 -> Dolichyl phosphate + H+ + G00148  (endoplasmic reticulum)
   Genes: PAS_chr1-4_0696

3238. Phosphatidylinositol glycan
   Dolichyl phosphate D-mannose + G00147 -> Dolichyl phosphate + H+ + G00148  (endoplasmic reticulum)
   Genes: PAS_chr1-4_0475

3239. Phosphatidylinositol glycan
   Dolichyl phosphate D-mannose + G00147 -> Dolichyl phosphate + H+ + G00148  (endoplasmic reticulum)
   Genes: PAS_chr1-4_0417

3240. Phosphatidylinositol glycan
   Dolichyl phosphate D-mannose + G00147 -> Dolichyl phosphate + H+ + G00148  (endoplasmic reticulum)
   Genes: PAS_c034_0037

3241. dolichyl-phosphate-mannose-protein mannosyltransferase
   Dolichyl phosphate D-mannose -> Dolichyl phosphate + H+ + (Man)1 (Ser/Thr)1  (endoplasmic reticulum)
   Genes: PAS_chr2-1_0256

3242. dummyER_DSB_GPI_G6_OG_M1_ERNG_NG_OSTC_complex ER N-glycosylation
   0.128486 (Glc)3(GlcNAc)2(Man)9(PP-Dol)1 + dummyER_DSB_GPI_G6_OG_M1 -> 0.128486 Dolichyl phosphate + dummyER_DSB_GPI_G6_OG_M1_G3M9  (endoplasmic reticulum)

3243. dummyER_DSB_GPI_G6_OG_M1_ERNG_FLI_NG_Cwh41p_complex ER Glycan trimming I
   0.128486 H2O + dummyER_DSB_GPI_G6_OG_M1_G3M9 -> 0.128486 D-Glucose + dummyER_DSB_GPI_G6_OG_M1_G2M9  (endoplasmic reticulum)

3244. dummyER_DSB_GPI_G6_OG_M1_ERNG_FLII_NG_Rot2p_complex ER Glycan trimming II
   0.128486 H2O + dummyER_DSB_GPI_G6_OG_M1_G2M9 -> 0.128486 D-Glucose + dummyER_DSB_GPI_G6_OG_M1_G1M9  (endoplasmic reticulum)

3245. dummyER_DSB_GPI_G6_OG_M1_ERNG_FLIII_NG_Rot2p_complex ER Glycan trimming III
   0.128486 H2O + dummyER_DSB_GPI_G6_OG_M1_G1M9 -> 0.128486 D-Glucose + dummyER_DSB_GPI_G6_OG_M1_M9  (endoplasmic reticulum)

3246. dummyER_DSB_GPI_G6_OG_M1_ERNG_FLIV_NG_Mns1p_complex ER demanosylation I
   0.128486 H2O + dummyER_DSB_GPI_G6_OG_M1_M9 -> 0.128486 D-Mannose + dummyER_DSB_GPI_G6_OG_M1_M8  (endoplasmic reticulum)

3247. dummyER_DSB_GPI_G6_OG_M1_M8_COPII_GPI_ERGL1C_sec_Sec12p_Sar1p_Sec23p_Sec24p_Emp24p_Erp1p_Erp2p_Erv25p_Bos1p_Bet1p_complex Pre budding complex forming for GPI-anchored proteins
   H2O + GTP + dummyER_DSB_GPI_G6_OG_M1_M8 -> Phosphate + H+ + GDP + dummyER_DSB_GPI_G6_OG_M1_M8_GPI_G1_COP  (endoplasmic reticulum)

3248. dummyER_DSB_GPI_G6_OG_M1_M8_COPII_GPI_ERGL1C_sec_Sec12p_Sar1p_Shl23p_Lst1p_Emp24p_Erp1p_Erp2p_Erv25p_Bos1p_Bet1p_complex Pre budding complex forming for GPI-anchored proteins
   H2O + GTP + dummyER_DSB_GPI_G6_OG_M1_M8 -> Phosphate + H+ + GDP + dummyER_DSB_GPI_G6_OG_M1_M8_GPI_G1_COP  (endoplasmic reticulum)

3249. dummyER DSB GPI G6 OG M1 M9 ERAD misfold sec Kar2p complex
   dummyER_DSB_GPI_G6_OG_M1_M9 -> dummyER_DSB_GPI_G6_OG_M1_M9_misf  (endoplasmic reticulum)

3250. dummyER DSB GPI G6 OG M1 M9 ERAD2A sec Pdi1p complex
   0.0226107 Reduced glutathione + dummyER_DSB_GPI_G6_OG_M1_M9_misf -> 0.0226107 H+ + 0.0113053 Oxidized glutathione + dummyER_DSB_GPI_G6_OG_M1_M9_misf_G1  (endoplasmic reticulum)

3251. dummyER_DSB_GPI_G6_OG_M1_M9_ER demanosylation_s_ERAD3A_sec_Mns1p_complex
   0.128486 H2O + dummyER_DSB_GPI_G6_OG_M1_M9_misf_G1 -> 0.128486 D-Mannose + dummyER_DSB_GPI_G6_OG_M1_M9_misf_G2  (endoplasmic reticulum)

3252. dummyER_DSB_GPI_G6_OG_M1_M9_ERNG_FL_NG_Htm1p_Pdi1P complex ER demanosylation
   0.128486 H2O + dummyER_DSB_GPI_G6_OG_M1_M9_misf_G2 -> 0.128486 D-Mannose + dummyER_DSB_GPI_G6_OG_M1_M9_misf_G3  (endoplasmic reticulum)

3253. dummyER DSB GPI G6 OG M1 M9 GPImisfoldII
   0.00866663 H2O + dummyER_DSB_GPI_G6_OG_M1_M9_misf_G3 -> 0.00866663 6-O-2-O-alpha-D-mannosyl-(1-2)-{alpha-D-mannosyl-2-O-((2-aminoethyl)phosphoryl)-(1-2)-alpha-D-mannosyl-(1-6)-2-O-((2-aminoethyl)phosphoryl)-alpha-D-mannosyl-(1-4)-alpha-D-glucosaminyl}-O-inositol-P-ceramide C (C26) + dummyER_DSB_GPI_G6_OG_M1_M9_misf_G4  (endoplasmic reticulum)

3254. dummyER_DSB_GPI_G6_OG_M1_M9_Survaliancecplx formation of misfoled protein_Yos9p_Hrd3p_Hrd1p_Usa1p_Der1p
   dummyER_DSB_GPI_G6_OG_M1_M9_misf_G4 -> dummyER_DSB_GPI_G6_OG_M1_M9_misf_G5  (endoplasmic reticulum)

3255. dummyER DSB GPI G6 OG M1 M9 cycle accumulation sec pdi1p ero1p complex
   0.113053 Oxygen + 0.226107 Reduced glutathione + dummyER_DSB_GPI_G6_OG_M1_M9_misf -> 0.113053 H2O2 + 0.113053 Oxidized glutathione + dummyER_DSB_GPI_G6_OG_M1_M9_misf2  (endoplasmic reticulum)

3256. dummyER DSB GPI G6 OG M1 M9 cycle accumulation sec acc kar2p complex
   dummyER_DSB_GPI_G6_OG_M1_M9_misf2 -> dummyER_DSB_GPI_G6_OG_M1_M9_misfolding_acc  (endoplasmic reticulum)

3257. PAS_chr4_0261_GPI_G6_M9_Survaliancecplx formation of misfoled protein_Yos9p_Hrd3p_Hrd1p_Usa1p_Der1p
   PAS_chr4_0261_GPI_G6_M9_misf_G4 -> PAS_chr4_0261_GPI_G6_M9_misf_G5  (endoplasmic reticulum)

3258. PAS chr4 0261 GPI G6 M9 cycle accumulation
   PAS_chr4_0261_GPI_G6_M9_misf -> PAS_chr4_0261_GPI_G6_M9_misf2  (endoplasmic reticulum)

3259. PAS chr4 0261 GPI G6 M9 cycle accumulation sec acc kar2p complex
   100 ATP + 100 H2O + PAS_chr4_0261_GPI_G6_M9_misf2 -> 100 ADP + 100 Phosphate + 100 H+ + PAS_chr4_0261_GPI_G6_M9_misfolding_acc  (endoplasmic reticulum)

3260. PAS_chr2-2_0350_GPI_G6_OG_M1_Survaliancecplx formation of misfoled protein_Yos9p_Hrd3p_Hrd1p_Usa1p_Der1p
   PAS_chr2-2_0350_GPI_G6_OG_M1_misf_G4 -> PAS_chr2-2_0350_GPI_G6_OG_M1_misf_G5  (endoplasmic reticulum)

3261. PAS chr2-2 0350 GPI G6 OG M1 cycle accumulation
   PAS_chr2-2_0350_GPI_G6_OG_M1_misf -> PAS_chr2-2_0350_GPI_G6_OG_M1_misf2  (endoplasmic reticulum)

3262. PAS chr2-2 0350 GPI G6 OG M1 cycle accumulation sec acc kar2p complex
   70 ATP + 70 H2O + PAS_chr2-2_0350_GPI_G6_OG_M1_misf2 -> 70 ADP + 70 Phosphate + 70 H+ + PAS_chr2-2_0350_GPI_G6_OG_M1_misfolding_acc  (endoplasmic reticulum)

3263. PAS_chr2-2_0350_GPI_G6_OG_M1_COPII_GPI_ERGL1C_sec_Sec12p_Sar1p_Sec23p_Sec24p_Emp24p_Erp1p_Erp2p_Erv25p_Bos1p_Bet1p_complex Pre budding complex forming for GPI-anchored proteins
   H2O + GTP + PAS_chr2-2_0350_GPI_G6_OG_M1 -> Phosphate + H+ + GDP + PAS_chr2-2_0350_GPI_G6_OG_M1_GPI_G1_COP  (endoplasmic reticulum)

3264. PAS_chr2-2_0350_GPI_G6_OG_M1_COPII_GPI_ERGL1C_sec_Sec12p_Sar1p_Shl23p_Lst1p_Emp24p_Erp1p_Erp2p_Erv25p_Bos1p_Bet1p_complex Pre budding complex forming for GPI-anchored proteins
   H2O + GTP + PAS_chr2-2_0350_GPI_G6_OG_M1 -> Phosphate + H+ + GDP + PAS_chr2-2_0350_GPI_G6_OG_M1_GPI_G1_COP  (endoplasmic reticulum)

3265. PAS_chr1-3_0209_GPI_G6_Survaliancecplx formation of misfoled protein_Yos9p_Hrd3p_Hrd1p_Usa1p_Der1p
   PAS_chr1-3_0209_GPI_G6_misf_G4 -> PAS_chr1-3_0209_GPI_G6_misf_G5  (endoplasmic reticulum)

3266. PAS chr1-3 0209 GPI G6 cycle accumulation
   PAS_chr1-3_0209_GPI_G6_misf -> PAS_chr1-3_0209_GPI_G6_misf2  (endoplasmic reticulum)

3267. PAS chr1-3 0209 GPI G6 cycle accumulation sec acc kar2p complex
   70 ATP + 70 H2O + PAS_chr1-3_0209_GPI_G6_misf2 -> 70 ADP + 70 Phosphate + 70 H+ + PAS_chr1-3_0209_GPI_G6_misfolding_acc  (endoplasmic reticulum)

3268. PAS_chr1-3_0209_GPI_G6_COPII_GPI_ERGL1C_sec_Sec12p_Sar1p_Sec23p_Sec24p_Emp24p_Erp1p_Erp2p_Erv25p_Bos1p_Bet1p_complex Pre budding complex forming for GPI-anchored proteins
   H2O + GTP + PAS_chr1-3_0209_GPI_G6 -> Phosphate + H+ + GDP + PAS_chr1-3_0209_GPI_G6_GPI_G1_COP  (endoplasmic reticulum)

3269. PAS_chr1-3_0209_GPI_G6_COPII_GPI_ERGL1C_sec_Sec12p_Sar1p_Shl23p_Lst1p_Emp24p_Erp1p_Erp2p_Erv25p_Bos1p_Bet1p_complex Pre budding complex forming for GPI-anchored proteins
   H2O + GTP + PAS_chr1-3_0209_GPI_G6 -> Phosphate + H+ + GDP + PAS_chr1-3_0209_GPI_G6_GPI_G1_COP  (endoplasmic reticulum)

3270. PAS chr1-3 0161 GPI G6 M9 sec Ubc6p Ubc7p Hrd1p Hrd3p Der1p complex
   PAS_chr1-3_0161_GPI_G6_M9_misf_G4 -> PAS_chr1-3_0161_GPI_G6_M9_misf_G5  (endoplasmic reticulum)

3271. PAS chr1-3 0161 GPI G6 M9 ERADM2 sec Ubc6p Ubc7p Doa10p complex
   PAS_chr1-3_0161_GPI_G6_M9_misf_G4 -> PAS_chr1-3_0161_GPI_G6_M9_misf_G5  (endoplasmic reticulum)

3272. PAS chr1-3 0161 GPI G6 M9 cycle accumulation
   PAS_chr1-3_0161_GPI_G6_M9_misf -> PAS_chr1-3_0161_GPI_G6_M9_misf2  (endoplasmic reticulum)

3273. PAS chr1-3 0161 GPI G6 M9 cycle accumulation sec acc kar2p complex
   30 ATP + 30 H2O + PAS_chr1-3_0161_GPI_G6_M9_misf2 -> 30 ADP + 30 Phosphate + 30 H+ + PAS_chr1-3_0161_GPI_G6_M9_misfolding_acc  (endoplasmic reticulum)

3274. PAS chr1-1 0437 GPI G6 sec Ubc6p Ubc7p Hrd1p Hrd3p Der1p complex
   PAS_chr1-1_0437_GPI_G6_misf_G4 -> PAS_chr1-1_0437_GPI_G6_misf_G5  (endoplasmic reticulum)

3275. PAS chr1-1 0437 GPI G6 ERADM2 sec Ubc6p Ubc7p Doa10p complex
   PAS_chr1-1_0437_GPI_G6_misf_G4 -> PAS_chr1-1_0437_GPI_G6_misf_G5  (endoplasmic reticulum)

3276. PAS chr1-1 0437 GPI G6 cycle accumulation
   PAS_chr1-1_0437_GPI_G6_misf -> PAS_chr1-1_0437_GPI_G6_misf2  (endoplasmic reticulum)

3277. PAS chr1-1 0437 GPI G6 cycle accumulation sec acc kar2p complex
   60 ATP + 60 H2O + PAS_chr1-1_0437_GPI_G6_misf2 -> 60 ADP + 60 Phosphate + 60 H+ + PAS_chr1-1_0437_GPI_G6_misfolding_acc  (endoplasmic reticulum)

3278. PAS_chr1-1_0437_GPI_G6_COPII_GPI_ERGL1C_sec_Sec12p_Sar1p_Sec23p_Sec24p_Emp24p_Erp1p_Erp2p_Erv25p_Bos1p_Bet1p_complex Pre budding complex forming for GPI-anchored proteins
   H2O + GTP + PAS_chr1-1_0437_GPI_G6 -> Phosphate + H+ + GDP + PAS_chr1-1_0437_GPI_G6_GPI_G1_COP  (endoplasmic reticulum)

3279. PAS_chr1-1_0437_GPI_G6_COPII_GPI_ERGL1C_sec_Sec12p_Sar1p_Shl23p_Lst1p_Emp24p_Erp1p_Erp2p_Erv25p_Bos1p_Bet1p_complex Pre budding complex forming for GPI-anchored proteins
   H2O + GTP + PAS_chr1-1_0437_GPI_G6 -> Phosphate + H+ + GDP + PAS_chr1-1_0437_GPI_G6_GPI_G1_COP  (endoplasmic reticulum)

3280. PAS chr4 0953 GPI G6 sec Ubc6p Ubc7p Hrd1p Hrd3p Der1p complex
   PAS_chr4_0953_GPI_G6_misf_G4 -> PAS_chr4_0953_GPI_G6_misf_G5  (endoplasmic reticulum)

3281. PAS chr4 0953 GPI G6 ERADM2 sec Ubc6p Ubc7p Doa10p complex
   PAS_chr4_0953_GPI_G6_misf_G4 -> PAS_chr4_0953_GPI_G6_misf_G5  (endoplasmic reticulum)

3282. PAS chr4 0953 GPI G6 cycle accumulation
   PAS_chr4_0953_GPI_G6_misf -> PAS_chr4_0953_GPI_G6_misf2  (endoplasmic reticulum)

3283. PAS chr4 0953 GPI G6 cycle accumulation sec acc kar2p complex
   30 ATP + 30 H2O + PAS_chr4_0953_GPI_G6_misf2 -> 30 ADP + 30 Phosphate + 30 H+ + PAS_chr4_0953_GPI_G6_misfolding_acc  (endoplasmic reticulum)

3284. PAS_chr4_0953_GPI_G6_COPII_GPI_ERGL1C_sec_Sec12p_Sar1p_Sec23p_Sec24p_Emp24p_Erp1p_Erp2p_Erv25p_Bos1p_Bet1p_complex Pre budding complex forming for GPI-anchored proteins
   H2O + GTP + PAS_chr4_0953_GPI_G6 -> Phosphate + H+ + GDP + PAS_chr4_0953_GPI_G6_GPI_G1_COP  (endoplasmic reticulum)

3285. PAS_chr4_0953_GPI_G6_COPII_GPI_ERGL1C_sec_Sec12p_Sar1p_Shl23p_Lst1p_Emp24p_Erp1p_Erp2p_Erv25p_Bos1p_Bet1p_complex Pre budding complex forming for GPI-anchored proteins
   H2O + GTP + PAS_chr4_0953_GPI_G6 -> Phosphate + H+ + GDP + PAS_chr4_0953_GPI_G6_GPI_G1_COP  (endoplasmic reticulum)

3286. PAS chr4 0610 GPI G6 sec Ubc6p Ubc7p Hrd1p Hrd3p Der1p complex
   PAS_chr4_0610_GPI_G6_misf_G4 -> PAS_chr4_0610_GPI_G6_misf_G5  (endoplasmic reticulum)

3287. PAS chr4 0610 GPI G6 ERADM2 sec Ubc6p Ubc7p Doa10p complex
   PAS_chr4_0610_GPI_G6_misf_G4 -> PAS_chr4_0610_GPI_G6_misf_G5  (endoplasmic reticulum)

3288. PAS chr4 0610 GPI G6 cycle accumulation
   PAS_chr4_0610_GPI_G6_misf -> PAS_chr4_0610_GPI_G6_misf2  (endoplasmic reticulum)

3289. PAS chr4 0610 GPI G6 cycle accumulation sec acc kar2p complex
   80 ATP + 80 H2O + PAS_chr4_0610_GPI_G6_misf2 -> 80 ADP + 80 Phosphate + 80 H+ + PAS_chr4_0610_GPI_G6_misfolding_acc  (endoplasmic reticulum)

3290. PAS_chr4_0610_GPI_G6_COPII_GPI_ERGL1C_sec_Sec12p_Sar1p_Sec23p_Sec24p_Emp24p_Erp1p_Erp2p_Erv25p_Bos1p_Bet1p_complex Pre budding complex forming for GPI-anchored proteins
   H2O + GTP + PAS_chr4_0610_GPI_G6 -> Phosphate + H+ + GDP + PAS_chr4_0610_GPI_G6_GPI_G1_COP  (endoplasmic reticulum)

3291. PAS_chr4_0610_GPI_G6_COPII_GPI_ERGL1C_sec_Sec12p_Sar1p_Shl23p_Lst1p_Emp24p_Erp1p_Erp2p_Erv25p_Bos1p_Bet1p_complex Pre budding complex forming for GPI-anchored proteins
   H2O + GTP + PAS_chr4_0610_GPI_G6 -> Phosphate + H+ + GDP + PAS_chr4_0610_GPI_G6_GPI_G1_COP  (endoplasmic reticulum)

3292. PAS_chr4_0153_GPI_G6_M9_Survaliancecplx formation of misfoled protein_Yos9p_Hrd3p_Hrd1p_Usa1p_Der1p
   PAS_chr4_0153_GPI_G6_M9_misf_G4 -> PAS_chr4_0153_GPI_G6_M9_misf_G5  (endoplasmic reticulum)

3293. PAS chr4 0153 GPI G6 M9 cycle accumulation
   PAS_chr4_0153_GPI_G6_M9_misf -> PAS_chr4_0153_GPI_G6_M9_misf2  (endoplasmic reticulum)

3294. PAS chr4 0153 GPI G6 M9 cycle accumulation sec acc kar2p complex
   160 ATP + 160 H2O + PAS_chr4_0153_GPI_G6_M9_misf2 -> 160 ADP + 160 Phosphate + 160 H+ + PAS_chr4_0153_GPI_G6_M9_misfolding_acc  (endoplasmic reticulum)

3295. PAS_chr3_1236_GPI_G6_Survaliancecplx formation of misfoled protein_Yos9p_Hrd3p_Hrd1p_Usa1p_Der1p
   PAS_chr3_1236_GPI_G6_misf_G4 -> PAS_chr3_1236_GPI_G6_misf_G5  (endoplasmic reticulum)

3296. PAS chr3 1236 GPI G6 cycle accumulation
   PAS_chr3_1236_GPI_G6_misf -> PAS_chr3_1236_GPI_G6_misf2  (endoplasmic reticulum)

3297. PAS chr3 1236 GPI G6 cycle accumulation sec acc kar2p complex
   50 ATP + 50 H2O + PAS_chr3_1236_GPI_G6_misf2 -> 50 ADP + 50 Phosphate + 50 H+ + PAS_chr3_1236_GPI_G6_misfolding_acc  (endoplasmic reticulum)

3298. PAS_chr3_1236_GPI_G6_COPII_GPI_ERGL1C_sec_Sec12p_Sar1p_Sec23p_Sec24p_Emp24p_Erp1p_Erp2p_Erv25p_Bos1p_Bet1p_complex Pre budding complex forming for GPI-anchored proteins
   H2O + GTP + PAS_chr3_1236_GPI_G6 -> Phosphate + H+ + GDP + PAS_chr3_1236_GPI_G6_GPI_G1_COP  (endoplasmic reticulum)

3299. PAS_chr3_1236_GPI_G6_COPII_GPI_ERGL1C_sec_Sec12p_Sar1p_Shl23p_Lst1p_Emp24p_Erp1p_Erp2p_Erv25p_Bos1p_Bet1p_complex Pre budding complex forming for GPI-anchored proteins
   H2O + GTP + PAS_chr3_1236_GPI_G6 -> Phosphate + H+ + GDP + PAS_chr3_1236_GPI_G6_GPI_G1_COP  (endoplasmic reticulum)

3300. PAS chr3 0467 GPI G6 M9 sec Ubc6p Ubc7p Hrd1p Hrd3p Der1p complex
   PAS_chr3_0467_GPI_G6_M9_misf_G4 -> PAS_chr3_0467_GPI_G6_M9_misf_G5  (endoplasmic reticulum)

3301. PAS chr3 0467 GPI G6 M9 ERADM2 sec Ubc6p Ubc7p Doa10p complex
   PAS_chr3_0467_GPI_G6_M9_misf_G4 -> PAS_chr3_0467_GPI_G6_M9_misf_G5  (endoplasmic reticulum)

3302. PAS chr3 0467 GPI G6 M9 cycle accumulation
   PAS_chr3_0467_GPI_G6_M9_misf -> PAS_chr3_0467_GPI_G6_M9_misf2  (endoplasmic reticulum)

3303. PAS chr3 0467 GPI G6 M9 cycle accumulation sec acc kar2p complex
   130 ATP + 130 H2O + PAS_chr3_0467_GPI_G6_M9_misf2 -> 130 ADP + 130 Phosphate + 130 H+ + PAS_chr3_0467_GPI_G6_M9_misfolding_acc  (endoplasmic reticulum)

3304. PAS chr3 0369 GPI G6 sec Ubc6p Ubc7p Hrd1p Hrd3p Der1p complex
   PAS_chr3_0369_GPI_G6_misf_G4 -> PAS_chr3_0369_GPI_G6_misf_G5  (endoplasmic reticulum)

3305. PAS chr3 0369 GPI G6 ERADM2 sec Ubc6p Ubc7p Doa10p complex
   PAS_chr3_0369_GPI_G6_misf_G4 -> PAS_chr3_0369_GPI_G6_misf_G5  (endoplasmic reticulum)

3306. PAS chr3 0369 GPI G6 cycle accumulation
   PAS_chr3_0369_GPI_G6_misf -> PAS_chr3_0369_GPI_G6_misf2  (endoplasmic reticulum)

3307. PAS chr3 0369 GPI G6 cycle accumulation sec acc kar2p complex
   130 ATP + 130 H2O + PAS_chr3_0369_GPI_G6_misf2 -> 130 ADP + 130 Phosphate + 130 H+ + PAS_chr3_0369_GPI_G6_misfolding_acc  (endoplasmic reticulum)

3308. PAS_chr3_0369_GPI_G6_COPII_GPI_ERGL1C_sec_Sec12p_Sar1p_Sec23p_Sec24p_Emp24p_Erp1p_Erp2p_Erv25p_Bos1p_Bet1p_complex Pre budding complex forming for GPI-anchored proteins
   H2O + GTP + PAS_chr3_0369_GPI_G6 -> Phosphate + H+ + GDP + PAS_chr3_0369_GPI_G6_GPI_G1_COP  (endoplasmic reticulum)

3309. PAS_chr3_0369_GPI_G6_COPII_GPI_ERGL1C_sec_Sec12p_Sar1p_Shl23p_Lst1p_Emp24p_Erp1p_Erp2p_Erv25p_Bos1p_Bet1p_complex Pre budding complex forming for GPI-anchored proteins
   H2O + GTP + PAS_chr3_0369_GPI_G6 -> Phosphate + H+ + GDP + PAS_chr3_0369_GPI_G6_GPI_G1_COP  (endoplasmic reticulum)

3310. PAS_chr3_0306_GPI_G6_Survaliancecplx formation of misfoled protein_Yos9p_Hrd3p_Hrd1p_Usa1p_Der1p
   PAS_chr3_0306_GPI_G6_misf_G4 -> PAS_chr3_0306_GPI_G6_misf_G5  (endoplasmic reticulum)

3311. PAS chr3 0306 GPI G6 cycle accumulation
   PAS_chr3_0306_GPI_G6_misf -> PAS_chr3_0306_GPI_G6_misf2  (endoplasmic reticulum)

3312. PAS chr3 0306 GPI G6 cycle accumulation sec acc kar2p complex
   150 ATP + 150 H2O + PAS_chr3_0306_GPI_G6_misf2 -> 150 ADP + 150 Phosphate + 150 H+ + PAS_chr3_0306_GPI_G6_misfolding_acc  (endoplasmic reticulum)

3313. PAS_chr3_0306_GPI_G6_COPII_GPI_ERGL1C_sec_Sec12p_Sar1p_Sec23p_Sec24p_Emp24p_Erp1p_Erp2p_Erv25p_Bos1p_Bet1p_complex Pre budding complex forming for GPI-anchored proteins
   H2O + GTP + PAS_chr3_0306_GPI_G6 -> Phosphate + H+ + GDP + PAS_chr3_0306_GPI_G6_GPI_G1_COP  (endoplasmic reticulum)

3314. PAS_chr3_0306_GPI_G6_COPII_GPI_ERGL1C_sec_Sec12p_Sar1p_Shl23p_Lst1p_Emp24p_Erp1p_Erp2p_Erv25p_Bos1p_Bet1p_complex Pre budding complex forming for GPI-anchored proteins
   H2O + GTP + PAS_chr3_0306_GPI_G6 -> Phosphate + H+ + GDP + PAS_chr3_0306_GPI_G6_GPI_G1_COP  (endoplasmic reticulum)

3315. PAS_chr3_0291_GPI_G6_Survaliancecplx formation of misfoled protein_Yos9p_Hrd3p_Hrd1p_Usa1p_Der1p
   PAS_chr3_0291_GPI_G6_misf_G4 -> PAS_chr3_0291_GPI_G6_misf_G5  (endoplasmic reticulum)

3316. PAS chr3 0291 GPI G6 cycle accumulation
   PAS_chr3_0291_GPI_G6_misf -> PAS_chr3_0291_GPI_G6_misf2  (endoplasmic reticulum)

3317. PAS chr3 0291 GPI G6 cycle accumulation sec acc kar2p complex
   90 ATP + 90 H2O + PAS_chr3_0291_GPI_G6_misf2 -> 90 ADP + 90 Phosphate + 90 H+ + PAS_chr3_0291_GPI_G6_misfolding_acc  (endoplasmic reticulum)

3318. PAS_chr3_0291_GPI_G6_COPII_GPI_ERGL1C_sec_Sec12p_Sar1p_Sec23p_Sec24p_Emp24p_Erp1p_Erp2p_Erv25p_Bos1p_Bet1p_complex Pre budding complex forming for GPI-anchored proteins
   H2O + GTP + PAS_chr3_0291_GPI_G6 -> Phosphate + H+ + GDP + PAS_chr3_0291_GPI_G6_GPI_G1_COP  (endoplasmic reticulum)

3319. PAS_chr3_0291_GPI_G6_COPII_GPI_ERGL1C_sec_Sec12p_Sar1p_Shl23p_Lst1p_Emp24p_Erp1p_Erp2p_Erv25p_Bos1p_Bet1p_complex Pre budding complex forming for GPI-anchored proteins
   H2O + GTP + PAS_chr3_0291_GPI_G6 -> Phosphate + H+ + GDP + PAS_chr3_0291_GPI_G6_GPI_G1_COP  (endoplasmic reticulum)

3320. PAS chr2-2 0346 GPI G6 sec Ubc6p Ubc7p Hrd1p Hrd3p Der1p complex
   PAS_chr2-2_0346_GPI_G6_misf_G4 -> PAS_chr2-2_0346_GPI_G6_misf_G5  (endoplasmic reticulum)

3321. PAS chr2-2 0346 GPI G6 ERADM2 sec Ubc6p Ubc7p Doa10p complex
   PAS_chr2-2_0346_GPI_G6_misf_G4 -> PAS_chr2-2_0346_GPI_G6_misf_G5  (endoplasmic reticulum)

3322. PAS chr2-2 0346 GPI G6 cycle accumulation
   PAS_chr2-2_0346_GPI_G6_misf -> PAS_chr2-2_0346_GPI_G6_misf2  (endoplasmic reticulum)

3323. PAS chr2-2 0346 GPI G6 cycle accumulation sec acc kar2p complex
   30 ATP + 30 H2O + PAS_chr2-2_0346_GPI_G6_misf2 -> 30 ADP + 30 Phosphate + 30 H+ + PAS_chr2-2_0346_GPI_G6_misfolding_acc  (endoplasmic reticulum)

3324. PAS_chr2-2_0346_GPI_G6_COPII_GPI_ERGL1C_sec_Sec12p_Sar1p_Sec23p_Sec24p_Emp24p_Erp1p_Erp2p_Erv25p_Bos1p_Bet1p_complex Pre budding complex forming for GPI-anchored proteins
   H2O + GTP + PAS_chr2-2_0346_GPI_G6 -> Phosphate + H+ + GDP + PAS_chr2-2_0346_GPI_G6_GPI_G1_COP  (endoplasmic reticulum)

3325. PAS_chr2-2_0346_GPI_G6_COPII_GPI_ERGL1C_sec_Sec12p_Sar1p_Shl23p_Lst1p_Emp24p_Erp1p_Erp2p_Erv25p_Bos1p_Bet1p_complex Pre budding complex forming for GPI-anchored proteins
   H2O + GTP + PAS_chr2-2_0346_GPI_G6 -> Phosphate + H+ + GDP + PAS_chr2-2_0346_GPI_G6_GPI_G1_COP  (endoplasmic reticulum)

3326. PAS_chr2-2_0160_GPI_G6_M9_Survaliancecplx formation of misfoled protein_Yos9p_Hrd3p_Hrd1p_Usa1p_Der1p
   PAS_chr2-2_0160_GPI_G6_M9_misf_G4 -> PAS_chr2-2_0160_GPI_G6_M9_misf_G5  (endoplasmic reticulum)

3327. PAS chr2-2 0160 GPI G6 M9 cycle accumulation
   PAS_chr2-2_0160_GPI_G6_M9_misf -> PAS_chr2-2_0160_GPI_G6_M9_misf2  (endoplasmic reticulum)

3328. PAS chr2-2 0160 GPI G6 M9 cycle accumulation sec acc kar2p complex
   120 ATP + 120 H2O + PAS_chr2-2_0160_GPI_G6_M9_misf2 -> 120 ADP + 120 Phosphate + 120 H+ + PAS_chr2-2_0160_GPI_G6_M9_misfolding_acc  (endoplasmic reticulum)

3329. PAS_chr2-1_0257_GPI_G6_OG_M1_M9_Survaliancecplx formation of misfoled protein_Yos9p_Hrd3p_Hrd1p_Usa1p_Der1p
   PAS_chr2-1_0257_GPI_G6_OG_M1_M9_misf_G4 -> PAS_chr2-1_0257_GPI_G6_OG_M1_M9_misf_G5  (endoplasmic reticulum)

3330. PAS chr2-1 0257 GPI G6 OG M1 M9 cycle accumulation
   PAS_chr2-1_0257_GPI_G6_OG_M1_M9_misf -> PAS_chr2-1_0257_GPI_G6_OG_M1_M9_misf2  (endoplasmic reticulum)

3331. PAS chr2-1 0257 GPI G6 OG M1 M9 cycle accumulation sec acc kar2p complex
   110 ATP + 110 H2O + PAS_chr2-1_0257_GPI_G6_OG_M1_M9_misf2 -> 110 ADP + 110 Phosphate + 110 H+ + PAS_chr2-1_0257_GPI_G6_OG_M1_M9_misfolding_acc  (endoplasmic reticulum)

3332. PAS_chr1-4_0064_GPI_G6_M9_Survaliancecplx formation of misfoled protein_Yos9p_Hrd3p_Hrd1p_Usa1p_Der1p
   PAS_chr1-4_0064_GPI_G6_M9_misf_G4 -> PAS_chr1-4_0064_GPI_G6_M9_misf_G5  (endoplasmic reticulum)

3333. PAS chr1-4 0064 GPI G6 M9 cycle accumulation
   PAS_chr1-4_0064_GPI_G6_M9_misf -> PAS_chr1-4_0064_GPI_G6_M9_misf2  (endoplasmic reticulum)

3334. PAS chr1-4 0064 GPI G6 M9 cycle accumulation sec acc kar2p complex
   130 ATP + 130 H2O + PAS_chr1-4_0064_GPI_G6_M9_misf2 -> 130 ADP + 130 Phosphate + 130 H+ + PAS_chr1-4_0064_GPI_G6_M9_misfolding_acc  (endoplasmic reticulum)